A KEGG organism pathway
Organism: Rhodococcus sp. RDE2 (Prokaryotes > Bacteria > Actinomycetota > Rhodococcus)
Projected from a reference pathway through KEGG orthologs, so not all of it need apply to this organism.
Only part of this genome's gene assignments is listed here. (part 4 of 7)

Reaction sequence 53 (genes listed for only part of it):
Step 2: (S)-4-Amino-5-oxopentanoate <=> 5-Aminolevulinate. Reaction R02272.
Step 3: 5-Aminolevulinate <=> Porphobilinogen. Reaction R00036 (hemB), as in step 4 of reaction sequence 48.
Step 4: Porphobilinogen <=> Hydroxymethylbilane. Reaction R00084 (hemC), as in step 5 of reaction sequence 48.
Step 5: Hydroxymethylbilane <=> Uroporphyrinogen III. Reaction R03165 (RDE2_33040, RDE2_36950), as in step 6 of reaction sequence 48.
Step 6: Uroporphyrinogen III <=> Coproporphyrinogen III. Reaction R03197 (hemE), as in step 7 of reaction sequence 48.
Step 7: Coproporphyrinogen III <=> Coproporphyrin III. Coproporphyrinogen III + 3 Oxygen <=> Coproporphyrin III + 3 Hydrogen peroxide (R04178, EC 1.3.3.15). Catalysed by protoporphyrinogen/coproporphyrinogen III oxidase: hemY.
Step 8: Coproporphyrin III <=> Fe-coproporphyrin III. Fe-coproporphyrin III + 2 H+ <=> Coproporphyrin III + Fe2+ (R11329, EC 4.99.1.9). Catalysed by protoporphyrin/coproporphyrin ferrochelatase: hemH.
Step 9: Fe-coproporphyrin III <=> Heme. Reaction R11522.

Reaction sequence 54 (genes listed for only part of it):
Step 1: GTP <=> 2,5-Diamino-6-(5-phospho-D-ribosylamino)pyrimidin-4(3H)-one. GTP + 4 H2O <=> Formate + 2,5-Diamino-6-(5-phospho-D-ribosylamino)pyrimidin-4(3H)-one + 2 Orthophosphate (R00425, EC 3.5.4.25). Catalysed by 3,4-dihydroxy 2-butanone 4-phosphate synthase / GTP cyclohydrolase II: ribBA (RDE2_22030).
Step 2: 2,5-Diamino-6-(5-phospho-D-ribosylamino)pyrimidin-4(3H)-one <=> 5-Amino-6-(5'-phosphoribosylamino)uracil. 2,5-Diamino-6-(5-phospho-D-ribosylamino)pyrimidin-4(3H)-one + H2O <=> 5-Amino-6-(5'-phosphoribosylamino)uracil + Ammonia (R03459, EC 3.5.4.26). Catalysed by diaminohydroxyphosphoribosylaminopyrimidine deaminase / 5-amino-6-(5-phosphoribosylamino)uracil reductase: RDE2_22010.
Step 3: 5-Amino-6-(5'-phosphoribosylamino)uracil <=> 5-Amino-6-(5'-phospho-D-ribitylamino)uracil. 5-Amino-6-(5'-phospho-D-ribitylamino)uracil + NADP+ <=> 5-Amino-6-(5'-phosphoribosylamino)uracil + NADPH + H+ (R03458, EC 1.1.1.193). Catalysed by diaminohydroxyphosphoribosylaminopyrimidine deaminase / 5-amino-6-(5-phosphoribosylamino)uracil reductase: RDE2_22010.
Step 4: 5-Amino-6-(5'-phospho-D-ribitylamino)uracil <=> 5-Amino-6-(1-D-ribitylamino)uracil. Reaction R07280.
Step 5: New starting compound: D-Ribulose 5-phosphate <=> L-3,4-Dihydroxybutan-2-one 4-phosphate. D-Ribulose 5-phosphate <=> L-3,4-Dihydroxybutan-2-one 4-phosphate + Formate (R07281, EC 4.1.99.12). Catalysed by 3,4-dihydroxy 2-butanone 4-phosphate synthase / GTP cyclohydrolase II: ribBA.
Step 6: 5-Amino-6-(1-D-ribitylamino)uracil + L-3,4-Dihydroxybutan-2-one 4-phosphate <=> 6,7-Dimethyl-8-(D-ribityl)lumazine. 5-Amino-6-(1-D-ribitylamino)uracil + L-3,4-Dihydroxybutan-2-one 4-phosphate <=> 6,7-Dimethyl-8-(D-ribityl)lumazine + 2 H2O + Orthophosphate (R04457, EC 2.5.1.78). Catalysed by 6,7-dimethyl-8-ribityllumazine synthase: ribE (RDE2_22040), ribH (RDE2_25960).
Step 7: 6,7-Dimethyl-8-(D-ribityl)lumazine <=> Riboflavin. 2 6,7-Dimethyl-8-(D-ribityl)lumazine <=> Riboflavin + 5-Amino-6-(1-D-ribitylamino)uracil (R00066, EC 2.5.1.9). Catalysed by riboflavin synthase: RDE2_22020.
Step 8: Riboflavin <=> FMN. Reaction R00549.
Step 9: FMN <=> FAD. Reaction R00161.

Reaction sequence 55:
Step 1: L-Glutamine <=> Carbamoyl phosphate. 2 ATP + L-Glutamine + HCO3- + H2O <=> 2 ADP + Orthophosphate + L-Glutamate + Carbamoyl phosphate (R00575, EC 6.3.5.5). Catalysed by carbamoyl-phosphate synthase large subunit: carB (RDE2_21860); carbamoyl-phosphate synthase small subunit: carA (RDE2_21850).
Step 2: Carbamoyl phosphate <=> N-Carbamoyl-L-aspartate. Carbamoyl phosphate + L-Aspartate <=> Orthophosphate + N-Carbamoyl-L-aspartate (R01397, EC 2.1.3.2). Catalysed by aspartate carbamoyltransferase catalytic subunit: pyrB (RDE2_21820).
Step 3: N-Carbamoyl-L-aspartate <=> (S)-Dihydroorotate. (S)-Dihydroorotate + H2O <=> N-Carbamoyl-L-aspartate (R01993, EC 3.5.2.3). Catalysed by dihydroorotase: pyrC (RDE2_21830).
Step 4: (S)-Dihydroorotate <=> Orotate. (S)-Dihydroorotate + Quinone <=> Orotate + Hydroquinone (R01868, EC 1.3.5.2). Catalysed by dihydroorotate dehydrogenase: pyrD (RDE2_22920).
Step 5: Orotate + 5-Phospho-alpha-D-ribose 1-diphosphate <=> Orotidine 5'-phosphate. Orotidine 5'-phosphate + Diphosphate <=> Orotate + 5-Phospho-alpha-D-ribose 1-diphosphate (R01870, EC 2.4.2.10). Catalysed by orotate phosphoribosyltransferase: pyrE (RDE2_39790).
Step 6: Orotidine 5'-phosphate <=> UMP. Orotidine 5'-phosphate <=> UMP + CO2 (R00965, EC 4.1.1.23). Catalysed by orotidine-5'-phosphate decarboxylase: pyrF (RDE2_21870).

Reaction sequence 56 (genes listed for only part of it):
Step 1: Chorismate <=> Isochorismate. Reaction R01717.
Step 2: Isochorismate <=> 2-Succinyl-5-enolpyruvyl-6-hydroxy-3-cyclohexene-1-carboxylate. Isochorismate + 2-Oxoglutarate <=> 2-Succinyl-5-enolpyruvyl-6-hydroxy-3-cyclohexene-1-carboxylate + CO2 (R08165, EC 2.2.1.9). Catalysed by 2-succinyl-5-enolpyruvyl-6-hydroxy-3-cyclohexene-1-carboxylate synthase: menD (RDE2_36600).
Step 3: 2-Succinyl-5-enolpyruvyl-6-hydroxy-3-cyclohexene-1-carboxylate <=> (1R,6R)-6-Hydroxy-2-succinylcyclohexa-2,4-diene-1-carboxylate. Reaction R08166.
Step 4: (1R,6R)-6-Hydroxy-2-succinylcyclohexa-2,4-diene-1-carboxylate <=> 2-Succinylbenzoate. 2-Succinylbenzoate + H2O <=> (1R,6R)-6-Hydroxy-2-succinylcyclohexa-2,4-diene-1-carboxylate (R04031, EC 4.2.1.113). Catalysed by o-succinylbenzoate synthase: menC (RDE2_36640).
Step 5: 2-Succinylbenzoate <=> 2-Succinylbenzoyl-CoA. ATP + 2-Succinylbenzoate + CoA <=> AMP + Diphosphate + 2-Succinylbenzoyl-CoA (R04030, EC 6.2.1.26). Catalysed by o-succinylbenzoate---CoA ligase: RDE2_36730.
Step 6: 2-Succinylbenzoyl-CoA <=> 1,4-Dihydroxy-2-naphthoyl-CoA. 2-Succinylbenzoyl-CoA <=> 1,4-Dihydroxy-2-naphthoyl-CoA + H2O (R07263, EC 4.1.3.36). Catalysed by naphthoate synthase: menB_1 (RDE2_36660), menB_2 (RDE2_47000).
Step 7: 1,4-Dihydroxy-2-naphthoyl-CoA <=> 1,4-Dihydroxy-2-naphthoate. 1,4-Dihydroxy-2-naphthoyl-CoA + H2O <=> 1,4-Dihydroxy-2-naphthoate + CoA (R07262, EC 3.1.2.28). Catalysed by 1,4-dihydroxy-2-naphthoyl-CoA hydrolase: RDE2_27020.
Step 8: 1,4-Dihydroxy-2-naphthoate + all-trans-Polyprenyl diphosphate <=> Demethylmenaquinol. all-trans-Polyprenyl diphosphate + 1,4-Dihydroxy-2-naphthoate <=> Demethylmenaquinol + Diphosphate + CO2 (R10757, EC 2.5.1.74). Catalysed by 1,4-dihydroxy-2-naphthoate polyprenyltransferase: menA (RDE2_36740).
Step 9: Demethylmenaquinol <=> Menaquinol. Reaction R09736.

Reaction sequence 57 (genes listed for only part of it):
Step 1: L-Glutamate <=> N-Acetyl-L-glutamate. Acetyl-CoA + L-Glutamate <=> CoA + N-Acetyl-L-glutamate (R00259, EC 2.3.1.1). Catalysed by amino-acid N-acetyltransferase: RDE2_20140; N-acetylglutamate synthase: RDE2_38470.
Step 2: N-Acetyl-L-glutamate <=> N-Acetyl-L-glutamate 5-phosphate. ATP + N-Acetyl-L-glutamate <=> ADP + N-Acetyl-L-glutamate 5-phosphate (R02649, EC 2.7.2.8). Catalysed by acetylglutamate kinase: argB (RDE2_27620).
Step 3: N-Acetyl-L-glutamate 5-phosphate <=> N-Acetyl-L-glutamate 5-semialdehyde. N-Acetyl-L-glutamate 5-semialdehyde + Orthophosphate + NADP+ <=> N-Acetyl-L-glutamate 5-phosphate + NADPH + H+ (R03443, EC 1.2.1.38). Catalysed by N-acetyl-gamma-glutamyl-phosphate reductase: argC (RDE2_27640).
Step 4: N-Acetyl-L-glutamate 5-semialdehyde <=> N-Acetylornithine. N-Acetylornithine + 2-Oxoglutarate <=> N-Acetyl-L-glutamate 5-semialdehyde + L-Glutamate (R02283, EC 2.6.1.11). Catalysed by acetylornithine/N-succinyldiaminopimelate aminotransferase: argD.
Step 5: N-Acetylornithine + Carbamoyl phosphate <=> N-Acetyl-L-citrulline. Reaction R07245.
Step 6: N-Acetyl-L-citrulline <=> L-Citrulline. Reaction R09107.
Step 7: L-Citrulline + L-Aspartate <=> N-(L-Arginino)succinate. Reaction R01954 (argG), as in step 2 of reaction sequence 36.
Step 8: N-(L-Arginino)succinate <=> L-Arginine + Fumarate. Reaction R01086 (argH), as in step 3 of reaction sequence 36.

Reaction sequence 58 (genes listed for only part of it):
Step 1: D-Glucose 1-phosphate <=> ADP-glucose. Reaction R00948 (glgC), as in step 3 of reaction sequence 37.
Step 2: ADP-glucose <=> Amylose. Reaction R02421.
Step 3: Amylose <=> Starch. Reaction R02110 (RDE2_32010), as in step 5 of reaction sequence 37.
Step 4: Starch <=> Maltodextrin. Starch + n H2O <=> (n+1) Maltodextrin (R11261, EC 3.2.1.68). Catalysed by isoamylase: RDE2_29450, glgX (RDE2_32120).
Step 5: Maltodextrin <=> 1-alpha-D-[(1->4)-alpha-D-Glucosyl](n-1)-alpha-D-glucopyranoside (R01824, EC 5.4.99.15). Catalysed by (1->4)-alpha-D-glucan 1-alpha-D-glucosylmutase: treY (RDE2_29460).
Step 6: 1-alpha-D-[(1->4)-alpha-D-Glucosyl](n-1)-alpha-D-glucopyranoside <=> alpha,alpha-Trehalose. 1-alpha-D-[(1->4)-alpha-D-Glucosyl](n-1)-alpha-D-glucopyranoside + H2O <=> alpha,alpha-Trehalose + Maltodextrin (R11256, EC 3.2.1.141). Catalysed by maltooligosyltrehalose trehalohydrolase: treZ (RDE2_29530).

Reaction sequence 59 (genes listed for only part of it):
Step 1: L-Aspartate <=> Iminoaspartate. Reaction R00481 or R07410 or R07407.
Step 2: Iminoaspartate <=> Quinolinate. Quinolinate + 2 H2O + Orthophosphate <=> Iminoaspartate + Glycerone phosphate (R04292, EC 2.5.1.72). Catalysed by quinolinate synthase: nadA (RDE2_29190).
Step 3: Quinolinate <=> Nicotinate D-ribonucleotide. Nicotinate D-ribonucleotide + Diphosphate + CO2 <=> Quinolinate + 5-Phospho-alpha-D-ribose 1-diphosphate (R03348, EC 2.4.2.19). Catalysed by nicotinate-nucleotide pyrophosphorylase (carboxylating): nadC (RDE2_29170).
Step 4: Nicotinate D-ribonucleotide <=> Deamino-NAD+. ATP + Nicotinate D-ribonucleotide <=> Diphosphate + Deamino-NAD+ (R03005, EC 2.7.7.1, 2.7.7.18). Catalysed by nicotinate-nucleotide adenylyltransferase: nadD (RDE2_31450); HTH-type transcriptional regulator, transcriptional repressor of NAD biosynthesis genes: nadR (RDE2_16130).
Step 5: Deamino-NAD+ <=> NAD+. ATP + Deamino-NAD+ + Ammonia <=> AMP + Diphosphate + NAD+ (R00189, EC 6.3.1.5). Catalysed by NAD+ synthase: nadE (RDE2_32400).

Reaction sequence 60 (genes listed for only part of it):
Step 1: L-Valine <=> 3-Methyl-2-oxobutanoic acid. Reaction R01214 (ilvE), as in step 5 of reaction sequence 45.
Step 2: 3-Methyl-2-oxobutanoic acid <=> 2-Dehydropantoate. 5,10-Methylenetetrahydrofolate + 3-Methyl-2-oxobutanoic acid + H2O <=> Tetrahydrofolate + 2-Dehydropantoate (R01226, EC 2.1.2.11). Catalysed by 3-methyl-2-oxobutanoate hydroxymethyltransferase: panB (RDE2_30470).
Step 3: 2-Dehydropantoate <=> (R)-Pantoate. Reaction R02472.
Step 4: New starting compound: L-Aspartate <=> beta-Alanine. L-Aspartate <=> beta-Alanine + CO2 (R00489, EC 4.1.1.11, 4.1.1.15). Catalysed by aspartate 1-decarboxylase: panD_1 (RDE2_04370), panD_2 (RDE2_11940); glutamate decarboxylase: gadB (RDE2_31890).
Step 5: (R)-Pantoate + beta-Alanine <=> Pantothenate. ATP + (R)-Pantoate + beta-Alanine <=> AMP + Diphosphate + Pantothenate (R02473, EC 6.3.2.1). Catalysed by pantoate--beta-alanine ligase: panC (RDE2_04360).

Reaction sequence 61 (genes listed for only part of it):
Step 1: IMP <=> Xanthosine 5'-phosphate. Reaction R01130.
Step 2: Xanthosine 5'-phosphate <=> GMP. ATP + Xanthosine 5'-phosphate + Ammonia <=> AMP + Diphosphate + GMP (R01230, EC 6.3.5.2). Catalysed by GMP synthase (glutamine-hydrolysing): guaA (RDE2_34670). Alternatively: ATP + Xanthosine 5'-phosphate + L-Glutamine + H2O <=> AMP + Diphosphate + GMP + L-Glutamate (R01231, EC 6.3.5.2). Catalysed by GMP synthase (glutamine-hydrolysing): guaA.
Step 3: GMP <=> GDP. Reaction R00332.
Step 4: GDP <=> GTP. ATP + GDP <=> ADP + GTP (R00330, EC 2.7.4.6). Catalysed by nucleoside-diphosphate kinase: ndk.

Reaction sequence 62 (genes listed for only part of it):
Step 1: Tetrahydrofolate <=> 5,10-Methylenetetrahydrofolate. 5,10-Methylenetetrahydrofolate + Glycine + H2O <=> Tetrahydrofolate + L-Serine (R00945, EC 2.1.2.1). Catalysed by glycine hydroxymethyltransferase: glyA (RDE2_11920).
Step 2: 5,10-Methylenetetrahydrofolate <=> 5,10-Methenyltetrahydrofolate. 5,10-Methylenetetrahydrofolate + NADP+ <=> 5,10-Methenyltetrahydrofolate + NADPH (R01220, EC 1.5.1.5). Catalysed by methylenetetrahydrofolate dehydrogenase (NADP+) / methenyltetrahydrofolate cyclohydrolase: folD (RDE2_34370).
Step 3: 5,10-Methenyltetrahydrofolate <=> 10-Formyltetrahydrofolate. 5,10-Methenyltetrahydrofolate + H2O <=> 10-Formyltetrahydrofolate + H+ (R01655, EC 3.5.4.9). Catalysed by methylenetetrahydrofolate dehydrogenase (NADP+) / methenyltetrahydrofolate cyclohydrolase: folD.
Step 4: 10-Formyltetrahydrofolate <=> Tetrahydrofolate. Reaction R00943.

Reaction sequence 63 (genes listed for only part of it):
Step 1: Pyruvate <=> (R)-2-Methylmalate. Reaction R07399.
Step 2: (R)-2-Methylmalate <=> 2-Methylmaleate. (R)-2-Methylmalate <=> 2-Methylmaleate + H2O (R03896, EC 4.2.1.35). Catalysed by 3-isopropylmalate/(R)-2-methylmalate dehydratase large subunit: leuC; 3-isopropylmalate/(R)-2-methylmalate dehydratase small subunit: leuD.
Step 3: 2-Methylmaleate <=> D-erythro-3-Methylmalate. 2-Methylmaleate + H2O <=> D-erythro-3-Methylmalate (R03898, EC 4.2.1.35). Catalysed by 3-isopropylmalate/(R)-2-methylmalate dehydratase large subunit: leuC; 3-isopropylmalate/(R)-2-methylmalate dehydratase small subunit: leuD.
Step 4: D-erythro-3-Methylmalate <=> 2-Oxobutanoate. 2-Oxobutanoate + CO2 + NADH + H+ <=> D-erythro-3-Methylmalate + NAD+ (R00994, EC 1.1.1.85). Catalysed by 3-isopropylmalate dehydrogenase: RDE2_28110, leuB.

Reaction sequence 64 (genes listed for only part of it):
Step 1: Xanthine <=> Urate. Reaction R02103 (RDE2_32310, RDE2_32320, RDE2_32330), as in step 7 of reaction sequence 16.
Step 2: Urate <=> 5-Hydroxyisourate. Reaction R02106 or R09514.
Step 3: 5-Hydroxyisourate <=> 5-Hydroxy-2-oxo-4-ureido-2,5-dihydro-1H-imidazole-5-carboxylate. Reaction R06601.
Step 4: 5-Hydroxy-2-oxo-4-ureido-2,5-dihydro-1H-imidazole-5-carboxylate <=> (S)-Allantoin. Reaction R06604.
Step 5: (S)-Allantoin <=> Allantoate. (S)-Allantoin + H2O <=> Allantoate (R02425, EC 3.5.2.5). Catalysed by allantoinase: allB (RDE2_12930).
Step 6: Allantoate <=> Urea. Allantoate + H2O <=> (S)-Ureidoglycolate + Urea (R02422, EC 3.5.3.4). Catalysed by allantoicase: alc (RDE2_12940).

Reaction sequence 65 (genes listed for only part of it):
Step 1: Glycine + Lipoylprotein <=> [Protein]-S8-aminomethyldihydrolipoyllysine + CO2. Reaction R03425.
Step 2: [Protein]-S8-aminomethyldihydrolipoyllysine + Tetrahydrofolate <=> Dihydrolipoylprotein + 5,10-Methylenetetrahydrofolate + Ammonia (R04125, EC 2.1.2.10). Catalysed by glycine cleavage system T protein (aminomethyltransferase): gcvT (RDE2_30330).
Step 3: Dihydrolipoylprotein <=> Lipoylprotein. Dihydrolipoylprotein + NAD+ <=> Lipoylprotein + NADH + H+ (R03815, EC 1.8.1.4). Catalysed by dihydrolipoyl dehydrogenase: RDE2_38010.
Step 4: From the substrate of step 2: Glycine + Tetrahydrofolate <=> Ammonia + 5,10-Methylenetetrahydrofolate. Glycine + Tetrahydrofolate + NAD+ <=> 5,10-Methylenetetrahydrofolate + Ammonia + CO2 + NADH + H+ (R01221, EC 1.4.1.27). Catalysed by dihydrolipoyl dehydrogenase: RDE2_38010; glycine cleavage system T protein (aminomethyltransferase): gcvT; glycine cleavage system H protein: gcvH (RDE2_27250).

Reaction sequence 66 (genes listed for only part of it):
Step 1: GTP <=> (8S)-3',8-Cyclo-7,8-dihydroguanosine 5'-triphosphate. GTP + S-Adenosyl-L-methionine + Reduced acceptor <=> (8S)-3',8-Cyclo-7,8-dihydroguanosine 5'-triphosphate + 5'-Deoxyadenosine + L-Methionine + Acceptor (R09394, EC 4.1.99.22). Catalysed by GTP 3',8-cyclase: moaA (RDE2_32420).
Step 2: (8S)-3',8-Cyclo-7,8-dihydroguanosine 5'-triphosphate <=> Precursor Z. (8S)-3',8-Cyclo-7,8-dihydroguanosine 5'-triphosphate + H2O <=> Precursor Z + Diphosphate (R11372, EC 4.6.1.17). Catalysed by cyclic pyranopterin monophosphate synthase: moaCB (RDE2_32440).
Step 3: Precursor Z <=> Molybdopterin. Precursor Z + 2 Thiocarboxy-[sulfur-carrier protein] <=> Molybdopterin + 2 Sulfur-carrier protein (R09395, EC 2.8.1.12). Catalysed by molybdopterin synthase catalytic subunit: RDE2_32450.
Step 4: Molybdopterin <=> Adenylated molybdopterin. Reaction R09726.
Step 5: Adenylated molybdopterin <=> Molybdoenzyme molybdenum cofactor. Reaction R09735.

Reaction sequence 67 (genes listed for only part of it):
Step 1: Betaine <=> N,N-Dimethylglycine. Reaction R13016.
Step 2: N,N-Dimethylglycine <=> Sarcosine. Reaction R01564 or R01565 or R13028.
Step 3: Sarcosine <=> Glycine. Sarcosine + H2O + Oxygen <=> Glycine + Formaldehyde + Hydrogen peroxide (R00610, EC 1.5.3.1). Catalysed by sarcosine oxidase: solA (RDE2_38770).
Step 4: Glycine <=> L-Serine. Reaction R00945 (glyA), as in step 1 of reaction sequence 62.
Step 5: L-Serine <=> Pyruvate. L-Serine <=> Pyruvate + Ammonia (R00220, EC 4.3.1.19). Catalysed by threonine dehydratase: ilvA.

Reaction sequence 68 (genes listed for only part of it):
Step 1: GMP <=> Guanosine. GMP + H2O <=> Guanosine + Orthophosphate (R01227, EC 3.1.3.5). Catalysed by 5'-nucleotidase: nagD; 5'/3'-nucleotidase: surE.
Step 2: Guanosine <=> Guanine. Guanosine + Orthophosphate <=> Guanine + alpha-D-Ribose 1-phosphate (R02147, EC 2.4.2.1). Catalysed by purine/pyrimidine-nucleoside phosphorylase: RDE2_24400.
Step 3: Guanine <=> Xanthine. Reaction R01676.
Step 4: Xanthine <=> Urate. Reaction R02103 (RDE2_32310, RDE2_32320, RDE2_32330), as in step 7 of reaction sequence 16.

Reaction sequence 69 (genes listed for only part of it):
Step 1: L-Glutamate + L-Cysteine <=> gamma-L-Glutamyl-L-cysteine. ATP + L-Glutamate + L-Cysteine <=> ADP + Orthophosphate + gamma-L-Glutamyl-L-cysteine (R00894, EC 6.3.2.2). Catalysed by glutamate---cysteine ligase: gshA (RDE2_11270).
Step 2: New starting compound: L-Histidine <=> Hercynine. Reaction R01169.
Step 3: gamma-L-Glutamyl-L-cysteine + Hercynine <=> gamma-L-Glutamyl-S-(hercyn-2-yl)-L-cysteine S-oxide. Hercynine + gamma-L-Glutamyl-L-cysteine + Oxygen <=> gamma-L-Glutamyl-S-(hercyn-2-yl)-L-cysteine S-oxide + H2O (R11013, EC 1.14.99.50). Catalysed by gamma-glutamyl hercynylcysteine S-oxide synthase: egtB (RDE2_11280).
Step 4: gamma-L-Glutamyl-S-(hercyn-2-yl)-L-cysteine S-oxide <=> S-(Hercyn-2-yl)-L-cysteine S-oxide. gamma-L-Glutamyl-S-(hercyn-2-yl)-L-cysteine S-oxide + H2O <=> S-(Hercyn-2-yl)-L-cysteine S-oxide + L-Glutamate (R11021, EC 3.5.1.118). Catalysed by gamma-glutamyl hercynylcysteine S-oxide hydrolase: egtC (RDE2_11290).
Step 5: S-(Hercyn-2-yl)-L-cysteine S-oxide <=> Ergothioneine. Reaction R11023.

Reaction sequence 70 (genes listed for only part of it):
Step 1: L-Glutamate <=> 4-Aminobutanoate. L-Glutamate <=> 4-Aminobutanoate + CO2 (R00261, EC 4.1.1.15). Catalysed by glutamate decarboxylase: gadB.
Step 2: 4-Aminobutanoate <=> Succinate semialdehyde. 4-Aminobutanoate + 2-Oxoglutarate <=> Succinate semialdehyde + L-Glutamate (R01648, EC 2.6.1.19). Catalysed by 4-aminobutyrate aminotransferase: gabT (RDE2_05010).
Step 3: Succinate semialdehyde <=> Succinate. Reaction R00713 or R00714.

Reaction sequence 71 (genes listed for only part of it):
Step 1: Propanoyl-CoA <=> (S)-Methylmalonyl-CoA. ATP + Propanoyl-CoA + HCO3- <=> ADP + Orthophosphate + (S)-Methylmalonyl-CoA (R01859, EC 6.4.1.3). Catalysed by acetyl-CoA/propionyl-CoA/long-chain acyl-CoA carboxylase, biotin carboxylase, biotin carboxyl carrier protein: RDE2_33820; acetyl-CoA/propionyl-CoA carboxylase carboxyl transferase subunit: accD6; propionyl-CoA/long-chain acyl-CoA carboxylase carboxyl transferase subunit: RDE2_33750.
Step 2: (S)-Methylmalonyl-CoA <=> (R)-Methylmalonyl-CoA. Reaction R02765.
Step 3: (R)-Methylmalonyl-CoA <=> Succinyl-CoA (R00833, EC 5.4.99.2). Catalysed by methylmalonyl-CoA mutase: RDE2_22780; methylmalonyl-CoA mutase, N-terminal domain: RDE2_44160; methylmalonyl-CoA mutase, C-terminal domain: RDE2_44150.

Reaction sequence 72 (genes listed for only part of it):
Step 1: D-Galactose <=> alpha-D-Galactose. Reaction R10619.
Step 2: alpha-D-Galactose <=> alpha-D-Galactose 1-phosphate. ATP + alpha-D-Galactose <=> ADP + alpha-D-Galactose 1-phosphate (R01092, EC 2.7.1.6). Catalysed by galactokinase: galK (RDE2_39770).
Step 3: alpha-D-Galactose 1-phosphate + UDP-glucose <=> UDP-alpha-D-galactose + D-Glucose 1-phosphate. Reaction R00955.
Step 4: UDP-alpha-D-galactose <=> UDP-glucose. UDP-glucose <=> UDP-alpha-D-galactose (R00291, EC 5.1.3.2). Catalysed by UDP-glucose 4-epimerase: RDE2_27660, RDE2_37020.

Reaction sequence 73:
Step 1: Starch <=> D-Glucose 1-phosphate. Starch + Orthophosphate <=> Amylose + D-Glucose 1-phosphate (R02111, EC 2.4.1.1). Catalysed by glycogen phosphorylase: glgP (RDE2_17480); 4-alpha-glucanotransferase: RDE2_16540.
Step 2: D-Glucose 1-phosphate <=> D-Glucose 6-phosphate (R08639, EC 5.4.2.2). Catalysed by phosphoglucomutase: pgm (RDE2_32660).

Reaction sequence 74 (genes listed for only part of it):
Step 1: Lycopene <=> gamma-Carotene (R05341, EC 5.5.1.19). Catalysed by lycopene beta-cyclase: lcyB (RDE2_22420).
Step 2: gamma-Carotene <=> beta-Carotene (R03824, EC 5.5.1.19). Catalysed by lycopene beta-cyclase: lcyB.
Step 3: beta-Carotene => beta-Cryptoxanthin. Reaction R07558.
Step 4: beta-Cryptoxanthin => Zeaxanthin. Reaction R07559.

Further reactions:
* (25R)-3alpha,7alpha,12alpha-Trihydroxy-5beta-cholestan-26-oyl-CoA <=> (25S)-3alpha,7alpha,12alpha-Trihydroxy-5beta-cholestan-26-oyl-CoA (R08734, EC 5.1.99.4). Catalysed by alpha-methylacyl-CoA racemase: RDE2_39000.
* (25R)-3alpha,7alpha-Dihydroxy-5beta-cholestanoyl-CoA <=> (25S)-3alpha,7alpha-Dihydroxy-5beta-cholestanoyl-CoA (R08739, EC 5.1.99.4). Catalysed by alpha-methylacyl-CoA racemase: RDE2_39000.
* Obtusifoliol <=> 4alpha-Methyl-5alpha-ergosta-8,14,24(28)-trien-3beta-ol. Obtusifoliol + 3 [Reduced NADPH---hemoprotein reductase] + 3 Oxygen <=> 4alpha-Methyl-5alpha-ergosta-8,14,24(28)-trien-3beta-ol + Formate + 3 [Oxidized NADPH---hemoprotein reductase] + 4 H2O (R05731, EC 1.14.14.154). Catalysed by sterol 14alpha-demethylase: cyp51 (RDE2_08290).
* 3-Hydroxypropionyl-CoA <=> Propenoyl-CoA. 3-Hydroxypropionyl-CoA <=> Propenoyl-CoA + H2O (R03045, EC 4.2.1.17). Catalysed by enoyl-CoA hydratase: RDE2_16920, paaG_3; 3-hydroxyacyl-CoA dehydrogenase / enoyl-CoA hydratase / 3-hydroxybutyryl-CoA epimerase: RDE2_03260.
* Propenoyl-CoA <=> Propanoyl-CoA. Propanoyl-CoA + NADP+ <=> Propenoyl-CoA + NADPH + H+ (R00919, EC 1.3.1.-). Catalysed by acrylyl-CoA reductase (NADPH): RDE2_00570.
* Lanosterol <=> 4,4-Dimethyl-5alpha-cholesta-8,14,24-trien-3beta-ol. Lanosterol + 3 [Reduced NADPH---hemoprotein reductase] + 3 Oxygen <=> 4,4-Dimethyl-5alpha-cholesta-8,14,24-trien-3beta-ol + Formate + 3 [Oxidized NADPH---hemoprotein reductase] + 4 H2O (R05640, EC 1.14.14.154). Catalysed by sterol 14alpha-demethylase: cyp51.
* 2-Hydroxymuconate semialdehyde <=> 2-Hydroxymuconate. 2-Hydroxymuconate semialdehyde + NAD+ + H2O <=> 2-Hydroxymuconate + NADH + H+ (R02762, EC 1.2.1.85). Catalysed by aminomuconate-semialdehyde/2-hydroxymuconate-6-semialdehyde dehydrogenase: RDE2_45190.
* gamma-Oxalocrotonate <=> 2-Hydroxy-2,4-pentadienoate. gamma-Oxalocrotonate <=> 2-Hydroxy-2,4-pentadienoate + CO2 (R02602, EC 4.1.1.77). Catalysed by 2-oxo-3-hexenedioate decarboxylase: RDE2_45270.
* 2-Hydroxy-5-methyl-cis,cis-muconic semialdehyde <=> 2-Hydroxy-5-methyl-cis,cis-muconate. 2-Hydroxy-5-methyl-cis,cis-muconic semialdehyde + NAD+ + H2O <=> 2-Hydroxy-5-methyl-cis,cis-muconate + NADH + H+ (R05353, EC 1.2.1.85). Catalysed by aminomuconate-semialdehyde/2-hydroxymuconate-6-semialdehyde dehydrogenase: RDE2_45190.
* 2-Oxo-5-methyl-cis-muconate <=> 2-Hydroxy-cis-hex-2,4-dienoate. 2-Oxo-5-methyl-cis-muconate <=> 2-Hydroxy-cis-hex-2,4-dienoate + CO2 (R05374, EC 4.1.1.77). Catalysed by 2-oxo-3-hexenedioate decarboxylase: RDE2_45270.
* OPC8-CoA <=> trans-2-Enoyl-OPC8-CoA. OPC8-CoA + FAD <=> trans-2-Enoyl-OPC8-CoA + FADH2 (R07888, EC 1.3.3.6). Catalysed by acyl-CoA oxidase: RDE2_36900.
* 3-Oxo-OPC8-CoA <=> OPC6-CoA. OPC6-CoA + Acetyl-CoA <=> CoA + 3-Oxo-OPC8-CoA (R07891, EC 2.3.1.16). Catalysed by acetyl-CoA acyltransferase: RDE2_05210, fadA_2.
* OPC6-CoA <=> trans-2-Enoyl-OPC6-CoA. OPC6-CoA + FAD <=> trans-2-Enoyl-OPC6-CoA + FADH2 (R07892, EC 1.3.3.6). Catalysed by acyl-CoA oxidase: RDE2_36900.
* 3-Oxo-OPC6-CoA <=> OPC4-CoA. OPC4-CoA + Acetyl-CoA <=> CoA + 3-Oxo-OPC6-CoA (R07895, EC 2.3.1.16). Catalysed by acetyl-CoA acyltransferase: RDE2_05210, fadA_2.
* OPC4-CoA <=> trans-2-Enoyl-OPC4-CoA. OPC4-CoA + FAD <=> trans-2-Enoyl-OPC4-CoA + FADH2 (R07896, EC 1.3.3.6). Catalysed by acyl-CoA oxidase: RDE2_36900.
* 3-Oxo-OPC4-CoA <=> (+)-7-Isojasmonic acid CoA. (+)-7-Isojasmonic acid CoA + Acetyl-CoA <=> CoA + 3-Oxo-OPC4-CoA (R07899, EC 2.3.1.16). Catalysed by acetyl-CoA acyltransferase: RDE2_05210, fadA_2.
* 2-Oxoglutarate <=> L-Glutamate. L-Glutamate + NADP+ + H2O <=> 2-Oxoglutarate + Ammonia + NADPH + H+ (R00248, EC 1.4.1.13, 1.4.1.3, 1.4.1.4). Catalysed by glutamate dehydrogenase (NAD(P)+): RDE2_15280; glutamate dehydrogenase (NADP+): RDE2_18020; glutamate synthase (NADPH) large chain: RDE2_00730, gltB (RDE2_16430); glutamate synthase (NADPH) small chain: RDE2_00740.
* D-Erythrose 4-phosphate + Glycerone phosphate <=> Sedoheptulose 1,7-bisphosphate. Sedoheptulose 1,7-bisphosphate <=> Glycerone phosphate + D-Erythrose 4-phosphate (R01829, EC 4.1.2.13). Catalysed by fructose-bisphosphate aldolase, class II: RDE2_39690.
* 5'-Methylthioadenosine <=> 5-Methylthio-D-ribose. 5'-Methylthioadenosine + H2O <=> Adenine + 5-Methylthio-D-ribose (R01401, EC 3.2.2.9). Catalysed by adenosylhomocysteine nucleosidase: RDE2_32380.
* Cobalt-sirohydrochlorin <=> Cobalt-factor III. Cobalt-sirohydrochlorin + S-Adenosyl-L-methionine <=> Cobalt-factor III + S-Adenosyl-L-homocysteine (R05808, EC 2.1.1.151). Catalysed by precorrin-2 C20-methyltransferase / precorrin-3B C17-methyltransferase: cobI.
* Cobalt-precorrin 4 <=> Cobalt-precorrin 5A. Cobalt-precorrin 4 + S-Adenosyl-L-methionine <=> Cobalt-precorrin 5A + S-Adenosyl-L-homocysteine (R05810, EC 2.1.1.271). Catalysed by precorrin-4/cobalt-precorrin-4 C11-methyltransferase: cobM.
* Cobalt-precorrin 6 <=> Cobalt-dihydro-precorrin 6. Cobalt-precorrin 6 + NADH + H+ <=> Cobalt-dihydro-precorrin 6 + NAD+ (R05812, EC 1.3.1.106). Catalysed by precorrin-6A/cobalt-precorrin-6A reductase: cobK.
* Cobalt-dihydro-precorrin 6 <=> Cobalt-precorrin 7. Cobalt-dihydro-precorrin 6 + S-Adenosyl-L-methionine <=> Cobalt-precorrin 7 + S-Adenosyl-L-homocysteine + CO2 (R07774, EC 2.1.1.196). Catalysed by precorrin-6B C5,15-methyltransferase / cobalt-precorrin-6B C5,C15-methyltransferase: cobL.
* Cobalt-precorrin 7 <=> Cobalt-precorrin 8. Cobalt-precorrin 7 + S-Adenosyl-L-methionine <=> Cobalt-precorrin 8 + S-Adenosyl-L-homocysteine (R07775, EC 2.1.1.289). Catalysed by precorrin-6B C5,15-methyltransferase / cobalt-precorrin-6B C5,C15-methyltransferase: cobL.
* Cobalt-precorrin 8 <=> Cobyrinate (R05814, EC 5.4.99.60). Catalysed by precorrin-8X/cobalt-precorrin-8 methylmutase: cobH.
* Cobyrinate <=> Cob(II)yrinate a,c diamide. Cobyrinate + 2 L-Glutamine + 2 ATP + 2 H2O <=> Cob(II)yrinate a,c diamide + 2 L-Glutamate + 2 ADP + 2 Orthophosphate (R05815, EC 6.3.5.11). Catalysed by cobyrinic acid a,c-diamide synthase: RDE2_39540.
* 15-cis-Phytoene <=> all-trans-Phytofluene. 15-cis-Phytoene + Acceptor <=> all-trans-Phytofluene + Reduced acceptor (R09692, EC 1.3.99.28, 1.3.99.29, 1.3.99.31). Catalysed by phytoene desaturase: crtI_1 (RDE2_01150), crtI_2 (RDE2_29950).
* all-trans-Phytofluene <=> all-trans-zeta-Carotene. all-trans-Phytofluene + Acceptor <=> all-trans-zeta-Carotene + Reduced acceptor (R04787, EC 1.3.99.28, 1.3.99.29, 1.3.99.31). Catalysed by phytoene desaturase: crtI_1, crtI_2.
* all-trans-zeta-Carotene <=> all-trans-Neurosporene. all-trans-zeta-Carotene + Reduced acceptor + Oxygen <=> all-trans-Neurosporene + 2 H2O + Acceptor (R04798, EC 1.3.99.26, 1.3.99.28, 1.3.99.31). Catalysed by phytoene desaturase: crtI_1, crtI_2.
* all-trans-Neurosporene <=> Lycopene. all-trans-Neurosporene + Reduced acceptor + Oxygen <=> Lycopene + Acceptor + 2 H2O (R04800, EC 1.3.99.26, 1.3.99.31). Catalysed by phytoene desaturase: crtI_1, crtI_2.
* Calicheamicin alpha1(I) <=> Calicheamicin gamma(1)I. dTDP-3-O-methyl-beta-L-rhamnose + Calicheamicin alpha1(I) <=> dTDP + Calicheamicin gamma(1)I (R11422, EC 2.4.1.-). Catalysed by calicheamicin 3'-O-methyl-rhamnosyltransferase: RDE2_34390.
* Calicheamicin PsAg <=> Calicheamicin alpha3(I). dTDP-3-O-methyl-beta-L-rhamnose + Calicheamicin PsAg <=> dTDP + Calicheamicin alpha3(I) (R11423, EC 2.4.1.-). Catalysed by calicheamicin 3'-O-methyl-rhamnosyltransferase: RDE2_34390.
* Dolichyl phosphate D-mannose + [Protein]-L-serine <=> (Man)1 (Ser/Thr)1. Dolichyl phosphate D-mannose + [Protein]-L-serine <=> Dolichyl phosphate + G13027 (R07620, EC 2.4.1.109). Catalysed by dolichyl-phosphate-mannose-protein mannosyltransferase: RDE2_10930.
* Glutaryl-CoA <=> Crotonoyl-CoA. Glutaryl-CoA + Electron-transferring flavoprotein <=> Crotonoyl-CoA + Reduced electron-transferring flavoprotein + CO2 (R02488, EC 1.3.8.6). Catalysed by glutaryl-CoA dehydrogenase: RDE2_47100.
* L-Lysine <=> D-Lysine (R00460, EC 5.1.1.10). Catalysed by amino-acid racemase: RDE2_25820.
* L-2-Aminoadipate 6-semialdehyde <=> L-2-Aminoadipate (R13037). Catalysed by L-aminoadipate-semialdehyde dehydrogenase: RDE2_33930.
* D-Glycerate <=> 2-Phospho-D-glycerate. D-Glycerate + ATP <=> 2-Phospho-D-glycerate + ADP (R08572, EC 2.7.1.165). Catalysed by glycerate 2-kinase: glxK (RDE2_14330).
* alpha-D-Glucose 6-phosphate <=> beta-D-Glucose 6-phosphate (R02739, EC 5.3.1.9). Catalysed by glucose-6-phosphate isomerase: pgi_1, pgi_2.
* 2-Phosphoglycolate <=> Glycolate. 2-Phosphoglycolate + H2O <=> Glycolate + Orthophosphate (R01334, EC 3.1.3.18). Catalysed by phosphoglycolate phosphatase: RDE2_30590.
* Glycolate + Oxygen <=> Glyoxylate + Hydrogen peroxide (R00475, EC 1.1.3.15). Catalysed by glycolate dehydrogenase FAD-linked subunit: RDE2_33960.
* Uridine <=> alpha-D-Ribose 1-phosphate. Uridine + Orthophosphate <=> Uracil + alpha-D-Ribose 1-phosphate (R01876, EC 2.4.2.2). Catalysed by purine/pyrimidine-nucleoside phosphorylase: RDE2_24400.
* 1-Deoxy-D-xylulose 5-phosphate + Iminoglycine + Thiocarboxy-[sulfur-carrier protein] <=> 2-[(2R,5Z)-2-Carboxy-4-methylthiazol-5(2H)-ylidene]ethyl phosphate. 1-Deoxy-D-xylulose 5-phosphate + Iminoglycine + Thiocarboxy-[sulfur-carrier protein] <=> 2-[(2R,5Z)-2-Carboxy-4-methylthiazol-5(2H)-ylidene]ethyl phosphate + Sulfur-carrier protein + 2 H2O (R10247, EC 2.8.1.10). Catalysed by thiazole synthase: thiG (RDE2_38550).

The pathway described above: Metabolic pathways - Rhodococcus sp. RDE2
KEGG pathway rhrd01100
